Listeria_monocytogenes_serotype_7_SLCC_2482 (opencobra/cobratoolbox): Vitamin B12 metabolism
Organism: Listeria monocytogenes serotype 7
33 reactions and 22 genes.

1. Cobinamide adenyltransferase (CBIAT), EC 2.5.1.17
   H+ + ATP + Cobinamide <-> Adenosyl cobinamide + triphosphate(5-)  (cytosol)
   Genes: 863767.5.peg.1257 or 863767.5.peg.1211

2. Adenosyl cobinamide kinase (ADOCBIK), EC 2.7.1.156
   ATP + Adenosyl cobinamide -> H+ + Adenosyl cobinamide phosphate + ADP  (cytosol)
   Genes: 863767.5.peg.1193

3. Adenosyl cobinamide phosphate guanyltransferase (ACBIPGT), EC 2.7.7.62
   H+ + Adenosyl cobinamide phosphate + GTP -> Diphosphate + Adenosine-GDP-cobinamide  (cytosol)
   Genes: 863767.5.peg.1193

4. Adenosylcobalamin 5-phosphate synthase (ADOCBLS), EC 2.7.8.26
   Adenosine-GDP-cobinamide + N1-(alpha-D-ribosyl)-5,6-dimethylbenzimidazole -> H+ + Adenosylcobalamin + GMP  (cytosol)
   Genes: 863767.5.peg.1194

5. cob(I)alamin adenosyltransferase (CBLAT), EC 2.5.1.17
   H+ + ATP + Cob(I)alamin <-> triphosphate(5-) + Adenosylcobalamin  (cytosol)
   Genes: 863767.5.peg.1257 or 863767.5.peg.1211

6. Adenosyl cobinamide kinase (GTP) (ADOCBIK2)
   GTP + Adenosyl cobinamide -> H+ + Adenosyl cobinamide phosphate + GDP  (cytosol)
   Genes: 863767.5.peg.1193

7. NADH cobIIalamin oxidoreductase (CBL2D)
   H+ + NAD+ + 2 Cob(I)alamin <-> NADH + 2 Cob(II)alamin  (cytosol)
   Genes: 863767.5.peg.1188

8. cob(I)yrinic acid a,c-diamide adenosyltransferase (CYRDAAT), EC 2.5.1.17
   H+ + ATP + Cob(I)yrinate a,c diamide -> Adenosyl cobyrinate diamide + triphosphate(5-)  (cytosol)
   Genes: 863767.5.peg.1257 or 863767.5.peg.1211

9. adenosylcobyric acid synthase (glutamine-hydrolysing) (ADCYRS), EC 6.3.5.10
   4 H2O + 4 ATP + 4 L-glutamine + Adenosyl cobyrinate diamide -> 4 H+ + 4 phosphate + 4 L-glutamate(1-) + 4 ADP + adenosyl-cobyric acid  (cytosol)
   Genes: 863767.5.peg.1256

10. adenosylcobinamide-phosphate synthase (ADCPS1), EC 6.3.1.10
   ATP + adenosyl-cobyric acid + 1-Aminopropan-2-ol -> H+ + phosphate + ADP + Adenosyl cobinamide  (cytosol)
   Genes: 863767.5.peg.1240

11. adenosylcobinamide-phosphate synthase (ADCPS2), EC 6.3.1.10
   ATP + adenosyl-cobyric acid + D-1-Aminopropan-2-ol O-phosphate -> H+ + phosphate + Adenosyl cobinamide phosphate + ADP  (cytosol)
   Genes: 863767.5.peg.1240

12. L threonine kinase (LTHRK), EC 2.7.1.177
   ATP + L-threonine -> H+ + ADP + L-Threonine O-3-phosphate  (cytosol)
   Genes: 863767.5.peg.1217

13. threonine-phosphate decarboxylase (THRPD)
   H+ + L-Threonine O-3-phosphate -> CO2 + D-1-Aminopropan-2-ol O-phosphate  (cytosol)
   Genes: 863767.5.peg.1216

14. precorrin-3B C17-methyltransferase (PC17M), EC 2.1.1.131
   S-Adenosyl-L-methionine + Precorrin 3B -> 3 H+ + S-Adenosyl-L-homocysteine + Precorrin 4  (cytosol)
   Genes: 863767.5.peg.1247

15. precorrin-4 C11-methyltransferase (PC11M), EC 2.1.1.133
   S-Adenosyl-L-methionine + Precorrin 4 -> H+ + S-Adenosyl-L-homocysteine + Precorrin 5  (cytosol)
   Genes: 863767.5.peg.1245

16. precorrin-6A reductase (PC6AR), EC 1.3.1.54
   H+ + NADPH + Precorrin 6A -> NADP+ + Precorrin 6B  (cytosol)
   Genes: 863767.5.peg.1248

17. precorrin-6Y C5,15-methyltransferase (decarboxylating) (PC6YM), EC 2.1.1.132
   2 S-Adenosyl-L-methionine + Precorrin 6B -> 2 H+ + CO2 + 2 S-Adenosyl-L-homocysteine + Precorrin 8  (cytosol)
   Genes: 863767.5.peg.1243 or 863767.5.peg.1244

18. precorrin-8X methylmutase (PC8XM), EC 5.4.99.61
   H+ + Precorrin 8 -> Hydrogenobyrinate  (cytosol)
   Genes: 863767.5.peg.1241

19. Hydrogenobyrinate  <=> Hydrogenobyrinate a,c diamide (R05224)
   H2O + 2 ATP + 2 L-glutamine + Hydrogenobyrinate -> H+ + Diphosphate + 2 L-glutamate(1-) + 2 ADP + Hydrogenobyrinate a,c diamide  (cytosol)
   Genes: 863767.5.peg.1239

20. alpha-ribazole 5-phosphate phosphatase (RZ5PP), EC 3.1.3.73
   H2O + N1-(5-Phospho-alpha-D-ribosyl)-5,6-dimethylbenzimidazole -> phosphate + N1-(alpha-D-ribosyl)-5,6-dimethylbenzimidazole  (cytosol)
   Genes: 863767.5.peg.1195

21. uroporphyrinogen methyltransferase (UPP3MT), EC 2.1.1.107
   2 S-Adenosyl-L-methionine + Uroporphyrinogen III -> H+ + 2 S-Adenosyl-L-homocysteine + dihydrosirohydrochlorin  (cytosol)
   Genes: 863767.5.peg.1249

22. precorrin-2 C20-methyltransferase (PC20M), EC 2.1.1.130
   S-Adenosyl-L-methionine + dihydrosirohydrochlorin -> H+ + S-Adenosyl-L-homocysteine + Precorrin 3 A  (cytosol)
   Genes: 863767.5.peg.1251

23. sirohydrochlorin dehydrogenase (NAD) (SHCHD2), EC 1.3.1.76
   NAD+ + dihydrosirohydrochlorin -> H+ + NADH + sirohydrochlorin  (cytosol)
   Genes: 863767.5.peg.1249 or 863767.5.peg.1187

24. sirohydrochlorin cobaltochelatase, irreversible (SHCHCC2)
   Co2+ + sirohydrochlorin -> H+ + cobalt-precorrin 2  (cytosol)
   Genes: 863767.5.peg.1250

25. precorrin-2 C20-methyltransferase (CPC2MT), EC 2.1.1.151
   S-Adenosyl-L-methionine + cobalt-precorrin 2 -> H+ + S-Adenosyl-L-homocysteine + cobalt-precorrin 3  (cytosol)
   Genes: 863767.5.peg.1251

26. precorrin-3B C17-methyltransferase (CPC3MT), EC 2.1.1.131
   S-Adenosyl-L-methionine + cobalt-precorrin 3 -> S-Adenosyl-L-homocysteine + cobalt-precorrin 4  (cytosol)
   Genes: 863767.5.peg.1247

27. precorrin-4 C11-methyltransferase (CPC4MT), EC 2.1.1.133
   S-Adenosyl-L-methionine + cobalt-precorrin 4 -> H+ + S-Adenosyl-L-homocysteine + cobalt-precorrin 5  (cytosol)
   Genes: 863767.5.peg.1245

28. precorrin-5 C1-methyltransferase (CPC5MT), EC 2.1.1.-
   H2O + S-Adenosyl-L-methionine + cobalt-precorrin 5 -> H+ + S-Adenosyl-L-homocysteine + acetaldehyde + cobalt-precorrin 6  (cytosol)
   Genes: 863767.5.peg.1246

29. precorrin-6A reductase (CPC6R), EC 1.3.1.54
   H+ + NADPH + cobalt-precorrin 6 -> NADP+ + cobalt-dihydro-precorrin 6  (cytosol)
   Genes: 863767.5.peg.1248

30. precorrin-6Y C5,15-methyltransferase (decarboxylating) (CPC6MT), EC 2.1.1.132
   2 S-Adenosyl-L-methionine + cobalt-dihydro-precorrin 6 -> H+ + CO2 + 2 S-Adenosyl-L-homocysteine + cobalt-precorrin 8  (cytosol)
   Genes: 863767.5.peg.1244

31. precorrin-8X methylmutase (CPC8MM), EC 5.4.99.60
   cobalt-precorrin 8 <-> Cobyrinate  (cytosol)
   Genes: 863767.5.peg.1241

32. Cob(II)yrinate a,c-diamide synthase (glutamine-hydrolysing) (CYRDAS)
   H2O + 2 ATP + 2 L-glutamine + Cobyrinate -> H+ + Diphosphate + 2 L-glutamate(1-) + 2 ADP + Cob(II)yrinate a,c diamide  (cytosol)
   Genes: 863767.5.peg.1239

33. sirohydrochlorin ferrochelatase (SHCHF), EC 4.99.1.4
   Fe2+ + sirohydrochlorin -> 3 H+ + Siroheme  (cytosol)